Carbon fixation in photosynthetic organisms - Methanococcus maripaludis C6
KEGG pathway mmx00710
Organism: Methanococcus maripaludis C6 (Prokaryotes > Archaea > Methanobacteriota > Methanococcus)
Genes are placed on KEGG's reference pathway by orthology. The organism may not use every step.
Class: Metabolism > Energy metabolism

[Reductive pentose phosphate cycle (Calvin cycle) (module M00165, partly present)]
1. CO2 + D-Ribulose 1,5-bisphosphate => 3-Phospho-D-glycerate. Reaction R00024. No gene is listed for this step.
2. 3-Phospho-D-glycerate => 3-Phospho-D-glyceroyl phosphate. ATP + 3-Phospho-D-glycerate <=> ADP + 3-Phospho-D-glyceroyl phosphate (R01512, EC 2.7.2.3). Catalysed by phosphoglycerate kinase: MmarC6_1138.
3. 3-Phospho-D-glyceroyl phosphate => D-Glyceraldehyde 3-phosphate. D-Glyceraldehyde 3-phosphate + Orthophosphate + NAD+ <=> 3-Phospho-D-glyceroyl phosphate + NADH + H+ (R01061, EC 1.2.1.59). Catalysed by glyceraldehyde-3-phosphate dehydrogenase (NAD(P)+) (phosphorylating): MmarC6_0626. Alternatively: D-Glyceraldehyde 3-phosphate + Orthophosphate + NADP+ <=> 3-Phospho-D-glyceroyl phosphate + NADPH + H+ (R01063, EC 1.2.1.59). Catalysed by glyceraldehyde-3-phosphate dehydrogenase (NAD(P)+) (phosphorylating): MmarC6_0626.
4. D-Glyceraldehyde 3-phosphate <=> Glycerone phosphate (R01015, EC 5.3.1.1). Catalysed by triosephosphate isomerase (TIM): MmarC6_0200.
5. D-Glyceraldehyde 3-phosphate + Glycerone phosphate => D-Fructose 1,6-bisphosphate. Reaction R01068. No gene is listed for this step.
6. D-Fructose 1,6-bisphosphate => D-Fructose 6-phosphate. Reaction R00762. No gene is listed for this step.
7. D-Fructose 6-phosphate + D-Glyceraldehyde 3-phosphate <=> D-Erythrose 4-phosphate + D-Xylulose 5-phosphate (R01067, EC 2.2.1.1). Catalysed by transketolase: MmarC6_1552, MmarC6_1554.
8. D-Erythrose 4-phosphate + Glycerone phosphate => Sedoheptulose 1,7-bisphosphate. Reaction R01829. No gene is listed for this step.
9. From the product of step 7: D-Erythrose 4-phosphate + D-Fructose 6-phosphate => Sedoheptulose 7-phosphate + D-Glyceraldehyde 3-phosphate. Sedoheptulose 7-phosphate + D-Glyceraldehyde 3-phosphate <=> D-Erythrose 4-phosphate + D-Fructose 6-phosphate (R08575, EC 2.2.1.2). Catalysed by transaldolase: MmarC6_1366.
10. From the product of step 8: Sedoheptulose 1,7-bisphosphate => Sedoheptulose 7-phosphate. Reaction R01845. No gene is listed for this step.
11. Sedoheptulose 7-phosphate + D-Glyceraldehyde 3-phosphate <=> D-Ribose 5-phosphate + D-Xylulose 5-phosphate (R01641, EC 2.2.1.1). Catalysed by transketolase: MmarC6_1552, MmarC6_1554.
12. D-Ribose 5-phosphate <=> D-Ribulose 5-phosphate (R01056, EC 5.3.1.6). Catalysed by ribose 5-phosphate isomerase A: MmarC6_1484.
13. From the product of step 11: D-Xylulose 5-phosphate => D-Ribulose 5-phosphate. D-Ribulose 5-phosphate <=> D-Xylulose 5-phosphate (R01529, EC 5.1.3.1). Catalysed by ribulose-phosphate 3-epimerase: MmarC6_1553.
14. D-Ribulose 5-phosphate => D-Ribulose 1,5-bisphosphate. Reaction R01523. No gene is listed for this step.

[Further reactions]
Oxaloacetate => (S)-Malate. (S)-Malate + NAD+ <=> Oxaloacetate + NADH + H+ (R00342, EC 1.1.1.37). Catalysed by malate dehydrogenase: MmarC6_0244.
